Path2Models BMID000000141235: Phenylalanine, tyrosine and tryptophan biosynthesis
Organism: Trichodesmium erythraeum (strain IMS101)
30 reactions and 43 genes.
The model assigns no subsystems; reactions are grouped by the KEGG pathway of their KEGG reaction, so a group may be only a fragment of its pathway. Arrows are two-way because the pipeline did not curate directions.

reaction | equation | compartment | EC | gene rule | PMID
L-serine hydro-lyase [adding 1-C-(indol-3-yl)glycerol 3-phosphate; L-tryptophan and glyceraldehyde-3-phosphate-forming] | H2O + D-glyceraldehyde 3-phosphate + L-tryptophan zwitterion <=> L-serine + (1S,2R)-1-C-(indol-3-yl)glycerol 3-phosphate(2-) | intracellular | 4.2.1.20 | Tery_0581 or Tery_4493 or MetaCyc_GJDR_587_MONOMER or MetaCyc_GJDR_4539_MONOMER | -
(1S,2R)-1-C-(indol-3-yl)glycerol 3-phosphate D-glyceraldehyde-3-phosphate-lyase | indole + D-glyceraldehyde 3-phosphate <=> (1S,2R)-1-C-(indol-3-yl)glycerol 3-phosphate(2-) | intracellular | 4.1.2.8, 4.2.1.20 | Tery_4493 or MetaCyc_GJDR_587_MONOMER or MetaCyc_GJDR_4539_MONOMER | -
1-(2-Carboxyphenylamino)-1-deoxy-D-ribulose-5-phosphate carboxy-lyase(cyclizing) | H(+) + 1-(2-carboxylatophenylamino)-1-deoxy-D-ribulose 5-phosphate(3-) <=> CO(2) + H2O + (1S,2R)-1-C-(indol-3-yl)glycerol 3-phosphate(2-) | intracellular | 4.1.1.48 | Tery_3169 or MetaCyc_GJDR_3199_MONOMER | -
prephenate hydro-lyase (decarboxylating; phenylpyruvate-forming) | H(+) + prephenate <=> CO(2) + H2O + keto-phenylpyruvate | intracellular | 1.3.1.12, 4.2.1.51, 4.2.1.91 | Tery_0480 or MetaCyc_GJDR_485_MONOMER | -
L-arogenate hydro-lyase (decarboxylating; L-phenylalanine-forming) | H(+) + L-arogenate(1-) <=> CO(2) + H2O + L-phenylalanine | intracellular | 4.2.1.51, 4.2.1.91 | Tery_0480 | -
L-arogenate:NADP+ oxidoreductase | CO(2) + NADPH + L-tyrosine zwitterion <=> NADP(+) + L-arogenate(1-) | intracellular | 1.3.1.43, 1.3.1.78, 1.3.1.79 | Tery_2701 or MetaCyc_GJDR_2724_MONOMER | -
L-arogenate:NAD+ oxidoreductase | NADH(2-) + CO(2) + L-tyrosine zwitterion <=> L-arogenate(1-) + NAD(+) | intracellular | 1.3.1.43, 1.3.1.79 | Tery_2701 | -
L-arogenate:2-oxoglutarate aminotransferase | 2-oxoglutarate + L-arogenate(1-) <=> prephenate + L-glutamate | intracellular | 2.6.1.79 | MetaCyc_GJDR_297_MONOMER | -
L-tyrosine:2-oxoglutarate aminotransferase | 2-oxoglutarate + L-tyrosine zwitterion <=> 3-(4-hydroxyphenyl)pyruvate + L-glutamate | intracellular | 2.6.1.1, 2.6.1.5, 2.6.1.57, 2.6.1.9 | Tery_0293 or Tery_3525 or Tery_4690 | -
L-Tyrosine:oxygen oxidoreductase (deaminating) | H(+) + H2O + dioxygen + L-tyrosine zwitterion <=> H(+) + NH4(+) + 3-(4-hydroxyphenyl)pyruvate + hydrogen peroxide | intracellular | 1.4.3.2 | Tery_0293 or Tery_3525 or Tery_4690 | -
L-tyrosine:pyruvate aminotransferase | pyruvate + L-tyrosine zwitterion <=> 3-(4-hydroxyphenyl)pyruvate + L-alanine zwitterion | intracellular | 2.6.1.58 | Tery_0293 or Tery_3525 or Tery_4690 | -
L-phenylalanine:pyruvate aminotransferase | pyruvate + L-phenylalanine <=> keto-phenylpyruvate + L-alanine zwitterion | intracellular | 2.6.1.58 | Tery_0293 or Tery_3525 or Tery_4690 | -
L-Phenylalanine:2-oxoglutarate aminotransferase | 2-oxoglutarate + L-phenylalanine <=> keto-phenylpyruvate + L-glutamate | intracellular | 2.6.1.1, 2.6.1.24, 2.6.1.42, 2.6.1.5, 2.6.1.57, 2.6.1.58, 2.6.1.60, 2.6.1.7, 2.6.1.9 | Tery_4690 or Tery_0293 or Tery_3525 or MetaCyc_GJDR_1030_MONOMER or MetaCyc_GJDR_297_MONOMER | -
Chorismate pyruvate-lyase (amino-accepting) | H(+) + anthranilate + pyruvate + L-glutamate <=> chorismate(2-) + L-glutamine zwitterion | intracellular | 4.1.3.27 | Tery_3792 or Tery_5029 or MetaCyc_GJDR_3831_MONOMER or MetaCyc_GJDR_5077_MONOMER | -
5-O-(1-Carboxyvinyl)-3-phosphoshikimate phosphate-lyase (chorismate-forming) | chorismate(2-) + phosphate <=> 5-O-(1-carboxylatovinyl)-3-phosphonatoshikimate | intracellular | 4.2.3.5 | Tery_2866 or MetaCyc_GJDR_2891_MONOMER | -
Phosphoenolpyruvate:3-phosphoshikimate 5-O-(1-carboxyvinyl)-transferase | 3-phosphoshikimate + phosphoenolpyruvate <=> 5-O-(1-carboxylatovinyl)-3-phosphonatoshikimate + phosphate | intracellular | 2.5.1.19 | Tery_4895 or MetaCyc_GJDR_4942_MONOMER | -
chorismate pyruvate-lyase (amino-accepting; anthranilate-forming) | H(+) + anthranilate + H2O + pyruvate <=> NH4(+) + chorismate(2-) | intracellular | 4.1.3.27 | Tery_3792 or Tery_5029 | -
Chorismate pyruvatemutase | chorismate(2-) <=> prephenate | intracellular | 5.4.99.5 | Tery_2493 or MetaCyc_GJDR_2517_MONOMER | -
L-phenylalanine:NAD+ oxidoreductase (deaminating) | H2O + NAD(+) + L-phenylalanine <=> H(+) + NADH(2-) + NH4(+) + keto-phenylpyruvate | intracellular | 1.4.1.20, 1.4.1.9 | Tery_0293 or Tery_3525 or Tery_4690 | -
shikimate:NAD+ 3-oxidoreductase | H(+) + NADH(2-) + 3-Dehydroshikimate <=> shikimate + NAD(+) | intracellular | 1.1.1.-, 1.1.1.25, 1.1.1.282 | Tery_2187 | -
ATP:shikimate 3-phosphotransferase | H(+) + 3-phosphoshikimate + ADP <=> ATP + shikimate | intracellular | 2.7.1.71 | Tery_1506 or MetaCyc_GJDR_1515_MONOMER | -
Shikimate:NADP+ 3-oxidoreductase | H(+) + NADPH + 3-Dehydroshikimate <=> NADP(+) + shikimate | intracellular | 1.1.1.25, 1.1.1.282 | Tery_2187 or MetaCyc_GJDR_2208_MONOMER | -
Shikimate:pyrroloquinoline-quinone 3-oxidoreductase | 3-Dehydroshikimate + pyrroloquinoline quinol(3-) <=> pyrroloquinoline quinone + shikimate | intracellular | 1.1.5.8, 1.1.99.25 | Tery_2187 | -
L-Phenylalanine:oxygen oxidoreductase (deaminating) | H2O + dioxygen + L-phenylalanine <=> NH4(+) + keto-phenylpyruvate + hydrogen peroxide | intracellular | 1.4.3.2 | Tery_0293 or Tery_3525 or Tery_4690 | -
L-serine hydro-lyase (adding indole; L-tryptophan-forming) | H2O + L-tryptophan zwitterion <=> indole + L-serine | intracellular | 4.2.1.122, 4.2.1.20 | Tery_0581 or Tery_4493 or MetaCyc_GJDR_587_MONOMER or MetaCyc_GJDR_4539_MONOMER | -
Phosphoenolpyruvate:D-erythrose-4-phosphate C-(1-carboxyvinyl)transferase (phosphate hydrolysing, 2-carboxy-2-oxoethyl-forming) | H2O + D-erythrose 4-phosphate(2-) + phosphoenolpyruvate <=> 7-phospho-2-dehydro-3-deoxy-D-arabino-heptonate + phosphate | intracellular | 2.5.1.54, 4.1.2.15 | Tery_0171 or Tery_4537 or MetaCyc_GJDR_171_MONOMER or MetaCyc_GJDR_4584_MONOMER | -
2-Dehydro-3-deoxy-D-arabino-heptonate 7-phosphate phosphate-lyase (cyclyzing) | (-)-3-dehydroquinate + phosphate <=> 7-phospho-2-dehydro-3-deoxy-D-arabino-heptonate | intracellular | 4.2.3.4, 4.6.1.3 | Tery_2977 or Tery_5008 or MetaCyc_GJDR_3006_MONOMER or MetaCyc_GJDR_5056_MONOMER | -
N-(5-Phospho-D-ribosyl)anthranilate:pyrophosphate phosphoribosyl-transferase | anthranilate + 5-phosphoribosyl diphosphate <=> diphosphate(3-) + N-(5-phosphonato-beta-D-ribosyl)anthranilate | intracellular | 2.4.2.18 | Tery_2308 or MetaCyc_GJDR_2330_MONOMER | -
N-(5-Phospho-beta-D-ribosyl)anthranilate ketol-isomerase | N-(5-phosphonato-beta-D-ribosyl)anthranilate <=> 1-(2-carboxylatophenylamino)-1-deoxy-D-ribulose 5-phosphate(3-) | intracellular | 5.3.1.24 | Tery_3920 or MetaCyc_GJDR_3961_MONOMER | -
3-Dehydroquinate hydro-lyase | H2O + 3-Dehydroshikimate <=> (-)-3-dehydroquinate | intracellular | 4.2.1.10 | Tery_2664 or MetaCyc_GJDR_2687_MONOMER | -

Genes: Tery_0581, Tery_4493, MetaCyc_GJDR_587_MONOMER, MetaCyc_GJDR_4539_MONOMER, Tery_0293, Tery_3525, Tery_4690, MetaCyc_GJDR_1030_MONOMER, MetaCyc_GJDR_297_MONOMER, Tery_0171, Tery_4537, MetaCyc_GJDR_171_MONOMER, MetaCyc_GJDR_4584_MONOMER, Tery_2866, MetaCyc_GJDR_2891_MONOMER, Tery_3169, MetaCyc_GJDR_3199_MONOMER, Tery_3920, MetaCyc_GJDR_3961_MONOMER, Tery_2308, MetaCyc_GJDR_2330_MONOMER, Tery_3792, Tery_5029, MetaCyc_GJDR_3831_MONOMER, MetaCyc_GJDR_5077_MONOMER, Tery_2493, MetaCyc_GJDR_2517_MONOMER, Tery_0480, MetaCyc_GJDR_485_MONOMER, Tery_4895, MetaCyc_GJDR_4942_MONOMER, Tery_1506, MetaCyc_GJDR_1515_MONOMER, Tery_2187, MetaCyc_GJDR_2208_MONOMER, Tery_2664, MetaCyc_GJDR_2687_MONOMER, Tery_2977, Tery_5008, MetaCyc_GJDR_3006_MONOMER, MetaCyc_GJDR_5056_MONOMER, Tery_2701, MetaCyc_GJDR_2724_MONOMER